bin25.fa_assembly.RAST.mdl (vicru93/Community-scale-metabolic-modelling-in-AD), a genome-scale metabolic model of an organism or community that the file does not name: subsystems with one or two reactions
The model file names no subsystems; reactions are grouped by the subsystem or pathway that their identifiers have in BiGG, VMH, KEGG or MetaCyc, so a group may be only a fragment of its pathway.

Amino Acid Metabolism
- H2O + gly-asp-L <=> Glycine + L-Aspartate in the cytosol. aminopeptidase (EC 3.4.13.18), encoded by bin25.fa_assembly.RAST.CDS.2025_mRNA and bin25.fa_assembly.RAST.CDS.2025.
- H2O + gly-glu-L <=> L-Glutamate + Glycine in the cytosol. methionyl aminopeptidase, encoded by bin25.fa_assembly.RAST.CDS.2025_mRNA and bin25.fa_assembly.RAST.CDS.2025.

Cysteine Metabolism
- H2S2O3 + O-Acetyl-L-serine + trdrd => Acetate + H+ + Sulfite + L-Cysteine + trdox in the cytosol. O3-acetyl-L-serine:thiosulfate 2-amino-2-carboxyethyltransferase (reducing, L-cysteine-forming) (EC 2.5.1.47, 2.5.1.49), encoded by bin25.fa_assembly.RAST.CDS.1229_mRNA and bin25.fa_assembly.RAST.CDS.1229 and bin25.fa_assembly.RAST.CDS.1279 and bin25.fa_assembly.RAST.CDS.1279_mRNA.
- H2O + Adenosine 3-5-bisphosphate => Phosphate + AMP in the cytosol. Adenosine 3',5'-bisphosphate 3'-phosphohydrolase (EC 3.1.3.7), encoded by bin25.fa_assembly.RAST.CDS.1247 and bin25.fa_assembly.RAST.CDS.1247_mRNA.

Taurine and hypotaurine metabolism
- ATP + Acetate <=> ADP + Acetylphosphate in the cytosol. ATP:acetate phosphotransferase (EC 2.7.2.1, 2.7.2.15), encoded by bin25.fa_assembly.RAST.CDS.847_mRNA and bin25.fa_assembly.RAST.CDS.847.
- Phosphate + Acetyl-CoA <=> CoA + Acetylphosphate in the cytosol. acetyl-CoA:phosphate acetyltransferase (EC 2.3.1.8), encoded by bin25.fa_assembly.RAST.CDS.846 and bin25.fa_assembly.RAST.CDS.846_mRNA.

2-deoxy-D-glucose 6-phosphate degradation
- NAD + 2-Deoxy-D-gluconate <=> NADH + H+ + 3-Dehydro-2-deoxy-D-gluconate in the cytosol. 2-deoxy-D-gluconate 3-dehydrogenase (EC 1.1.1.125), encoded by bin25.fa_assembly.RAST.CDS.876.

Inositol phosphate metabolism
- H2O + Inositol 1-phosphate => Phosphate + L-Inositol in the cytosol. 1D-myo-Inositol 1-phosphate phosphohydrolase (EC 3.1.3.25), encoded by bin25.fa_assembly.RAST.CDS.734 and bin25.fa_assembly.RAST.CDS.734_mRNA.
- H2O + Inositol 4-phosphate => Phosphate + L-Inositol in the cytosol. 1D-myo-Inositol 4-phosphate phosphohydrolase (EC 3.1.3.25), encoded by bin25.fa_assembly.RAST.CDS.734 and bin25.fa_assembly.RAST.CDS.734_mRNA.

Phenylalanine metabolism
- NAD + CoA + Acetaldehyde <=> NADH + Acetyl-CoA + H+ in the cytosol. acetaldehyde:NAD+ oxidoreductase (CoA-acetylating) (EC 1.2.1.10), encoded by bin25.fa_assembly.RAST.CDS.581 or (bin25.fa_assembly.RAST.CDS.414_mRNA and bin25.fa_assembly.RAST.CDS.414 and bin25.fa_assembly.RAST.CDS.1374 and bin25.fa_assembly.RAST.CDS.1374_mRNA and bin25.fa_assembly.RAST.CDS.581).
- 2-Oxoglutarate + L-Phenylalanine <=> L-Glutamate + Phenylpyruvate in the cytosol. L-Phenylalanine:2-oxoglutarate aminotransferase (EC 2.6.1.58, 2.6.1.1, 2.6.1.9, 2.6.1.57, 2.6.1.5), encoded by (bin25.fa_assembly.RAST.CDS.142 and bin25.fa_assembly.RAST.CDS.142_mRNA and bin25.fa_assembly.RAST.CDS.182 and bin25.fa_assembly.RAST.CDS.182_mRNA) or (bin25.fa_assembly.RAST.CDS.184_mRNA and bin25.fa_assembly.RAST.CDS.184).

Fatty Acid Degradation
- 2 Acetyl-CoA <=> CoA + Acetoacetyl-CoA in the cytosol. Acetyl-CoA:acetyl-CoA C-acetyltransferase (EC 2.3.1.9), encoded by bin25.fa_assembly.RAST.CDS.172 or bin25.fa_assembly.RAST.CDS.172.

Selenoamino acid metabolism
- H2O + ATP + Selenomethionine => Phosphate + PPi + H+ + Se-Adenosylselenomethionine in the cytosol. ATP:L-selenomethione S-adenosyltransferase (EC 2.5.1.6), encoded by bin25.fa_assembly.RAST.CDS.2126_mRNA and bin25.fa_assembly.RAST.CDS.976_mRNA and bin25.fa_assembly.RAST.CDS.2126 and bin25.fa_assembly.RAST.CDS.976.

Steroid hormone biosynthesis
- H2O + Estrone 3-sulfate <=> Sulfate + H+ + Estrone in the cytosol. Estrone 3-sulfate sulfohydrolase (EC 3.1.6.1, 3.1.6.2), encoded by bin25.fa_assembly.RAST.CDS.1850_mRNA and bin25.fa_assembly.RAST.CDS.1850.

L-lysine biosynthesis I
- Pyruvate + L-Aspartate4-semialdehyde => 2 H2O + H+ + Dihydrodipicolinate in the cytosol. L-Aspartate-4-semialdehyde hydro-lyase (adding pyruvate and cyclizing) (EC 4.2.1.52), encoded by bin25.fa_assembly.RAST.CDS.1699_mRNA and bin25.fa_assembly.RAST.CDS.1699 and bin25.fa_assembly.RAST.CDS.1698_mRNA and bin25.fa_assembly.RAST.CDS.1698.

Carbon fixation in photosynthetic organisms
- Sedoheptulose 1,7-bisphosphate <=> Glycerone-phosphate + D-Erythrose4-phosphate in the cytosol. Sedoheptulose 1,7-bisphosphate D-glyceraldehyde-3-phosphate-lyase (EC 4.1.2.13, 4.1.2.-), encoded by bin25.fa_assembly.RAST.CDS.1883 and bin25.fa_assembly.RAST.CDS.1883_mRNA.
- D-fructose-6-phosphate + Glyceraldehyde3-phosphate <=> D-Xylulose5-phosphate + D-Erythrose4-phosphate in the cytosol. D-Fructose 6-phosphate:D-glyceraldehyde-3-phosphate glycolaldehyde transferase (EC 2.2.1.1), encoded by bin25.fa_assembly.RAST.CDS.1217 and bin25.fa_assembly.RAST.CDS.1217_mRNA.

Peptidoglycan Metabolism
- ATP + NH3 + Undecaprenyl-diphospho-N-acetylmuramoyl-(N-acetylglucosamine)-L-alanyl-D-glutamyl-L-lysyl-D-alanyl-D-alanine => ADP + Phosphate + H+ + Undecaprenyl-diphospho-N-acetylmuramoyl-(N-acetylglucosamine)-L-alanyl-D-glutaminyl-L-lysyl-D-alanyl-D-alanine in the cytosol. Undecaprenyl-diphospho-N-acetylmuramoyl-(N-acetylglucosamine)- (EC 6.3.1.2), encoded by bin25.fa_assembly.RAST.CDS.482 and bin25.fa_assembly.RAST.CDS.482_mRNA and bin25.fa_assembly.RAST.CDS.671 and bin25.fa_assembly.RAST.CDS.671_mRNA.

Phenylalanine, tyrosine and tryptophan biosynthesis
- Chorismate => Prephenate in the cytosol. Chorismate pyruvatemutase (EC 5.4.99.5), encoded by bin25.fa_assembly.RAST.CDS.1183 and bin25.fa_assembly.RAST.CDS.1183_mRNA.
- H+ + Prephenate => H2O + CO2 + Phenylpyruvate in the cytosol. prephenate hydro-lyase (decarboxylating; phenylpyruvate-forming) (EC 4.2.1.91, 4.2.1.51), encoded by bin25.fa_assembly.RAST.CDS.1183 and bin25.fa_assembly.RAST.CDS.1183_mRNA.

superoxide radicals degradation
- O2 + H2O2 => 2 H+ + 2 O2- in the cytosol. Superoxide:superoxide oxidoreductase (EC 1.15.1.1), encoded by bin25.fa_assembly.RAST.CDS.1068 and bin25.fa_assembly.RAST.CDS.1068_mRNA.

Respiration
- ATP + Phosphate <=> ADP + PPi in the cytosol. polyphosphate kinase (EC 2.7.4.1), encoded by bin25.fa_assembly.RAST.CDS.1226_mRNA and bin25.fa_assembly.RAST.CDS.1226 and bin25.fa_assembly.RAST.CDS.351 and bin25.fa_assembly.RAST.CDS.351_mRNA.

Oxidoreduction of electron transfer metabolites
- NADH [cytosol] + 4.5 H+ [cytosol] + Ubiquinone-8 [cytosol] => NAD [cytosol] + 3.5 H+ [extracellular space] + Ubiquinol-8 [cytosol]. NADH dehydrogenase (ubiquinone-8 & 3.5 protons) (EC 1.6.5.3), encoded by bin25.fa_assembly.RAST.CDS.335_mRNA and bin25.fa_assembly.RAST.CDS.335.

rubber biosynthesis
- Isopentenyldiphosphate + Farnesyldiphosphate => PPi + H+ + trans,trans,cis-Geranylgeranyl diphosphate in the cytosol. Farnesyl diphosphate:Isopentenyl diphosphate farnesyl cistransferase (EC 2.5.1.-), encoded by bin25.fa_assembly.RAST.CDS.1567_mRNA and bin25.fa_assembly.RAST.CDS.1567.

Butanoate metabolism
- NADH + H+ + Butanal => NAD + n-Butanol in the cytosol. rxn02527 (EC 1.1.1.-), encoded by bin25.fa_assembly.RAST.CDS.1741_mRNA and bin25.fa_assembly.RAST.CDS.1741.
- ATP + CoA + Acetoacetate => PPi + AMP + H+ + Acetoacetyl-CoA in the cytosol. Acetoacetate:CoA ligase (AMP-forming) (EC 6.2.1.16), encoded by bin25.fa_assembly.RAST.CDS.2221 and bin25.fa_assembly.RAST.CDS.1338 and bin25.fa_assembly.RAST.CDS.1067 and bin25.fa_assembly.RAST.CDS.1939_mRNA and bin25.fa_assembly.RAST.CDS.1039_mRNA and bin25.fa_assembly.RAST.CDS.1067_mRNA and bin25.fa_assembly.RAST.CDS.817_mRNA and bin25.fa_assembly.RAST.CDS.2221_mRNA and bin25.fa_assembly.RAST.CDS.1039 and bin25.fa_assembly.RAST.CDS.1244 and bin25.fa_assembly.RAST.CDS.817 and bin25.fa_assembly.RAST.CDS.1939 and bin25.fa_assembly.RAST.CDS.1244_mRNA and bin25.fa_assembly.RAST.CDS.1338_mRNA.

glycerol degradation V
- Phosphoenolpyruvate + Glycerone <=> Pyruvate + Glycerone-phosphate in the cytosol. Phosphoenolpyruvate:glycerone phosphotransferase (EC 2.7.1.121), encoded by bin25.fa_assembly.RAST.CDS.538.

heterolactic fermentation
- NAD + 6-Phospho-D-gluconate => NADH + CO2 + D-Ribulose5-phosphate in the cytosol. rxn11040 (EC 1.1.1.343, 1.1.1.44), encoded by bin25.fa_assembly.RAST.CDS.85_mRNA and bin25.fa_assembly.RAST.CDS.85.

Tyrosine metabolism
- H+ + Fumarate + Acetoacetate <=> H2O + Fumarylacetoacetate in the cytosol. 4-fumarylacetoacetate fumarylhydrolase (EC 3.7.1.2), encoded by bin25.fa_assembly.RAST.CDS.979 and bin25.fa_assembly.RAST.CDS.1621_mRNA and bin25.fa_assembly.RAST.CDS.1621 and bin25.fa_assembly.RAST.CDS.979_mRNA.

Citric Acid Cycle
- Citrate => Acetate + Oxaloacetate in the cytosol. citrate oxaloacetate-lyase (forming acetate from the pro-S carboxymethyl group of citrate) (EC 4.1.3.6), encoded by (bin25.fa_assembly.RAST.CDS.64 and bin25.fa_assembly.RAST.CDS.63 and bin25.fa_assembly.RAST.CDS.64_mRNA) or bin25.fa_assembly.RAST.CDS.63.

acetoin degradation
- NAD + CoA + ACTN <=> NADH + Acetyl-CoA + H+ + Acetaldehyde in the cytosol. acetyl-CoA:acetoin O-acetyltransferase (EC 2.3.1.190), encoded by bin25.fa_assembly.RAST.CDS.798.

Sulfur metabolism
- 3-phosphoadenylylsulfate + trdrd => Adenosine 3-5-bisphosphate + H+ + Sulfite + trdox in the cytosol. adenosine 3',5'-bisphosphate,sulfite:oxidized-thioredoxin oxidoreductase (3'-phosphoadenosine-5'-phosphosulfate -forming) (EC 1.8.4.8), encoded by bin25.fa_assembly.RAST.CDS.839 and bin25.fa_assembly.RAST.CDS.673.

enterobacterial common antigen biosynthesis
- UDP-N-acetylglucosamine + Undecaprenylphosphate <=> UMP + Undecaprenyl diphospho N-acetyl-glucosamine in the cytosol. UDP-N-acetyl-D-glucosamine:undecaprenyl-phosphate N-acetyl-D-glucosamine phosphotransferase (EC 2.7.8.33), encoded by bin25.fa_assembly.RAST.CDS.997 and bin25.fa_assembly.RAST.CDS.997_mRNA.

beta-Alanine metabolism
- L-Aspartate + H+ => CO2 + beta-Alanine in the cytosol. L-aspartate 1-carboxy-lyase (beta-alanine-forming) (EC 4.1.1.15, 4.1.1.11), encoded by bin25.fa_assembly.RAST.CDS.1605 and bin25.fa_assembly.RAST.CDS.1605_mRNA.
- ATP + beta-Alanine + Pantoate => PPi + AMP + 2 H+ + PAN in the cytosol. (R)-Pantoate:beta-alanine ligase (AMP-forming) (EC 6.3.2.1), encoded by bin25.fa_assembly.RAST.CDS.1604_mRNA and bin25.fa_assembly.RAST.CDS.1604.

long-chain fatty acid activation
- ATP + CoA + ocdca => PPi + AMP + H+ + strcoa in the cytosol. acyl-coenzyme A ligase (EC 6.2.1.3), encoded by bin25.fa_assembly.RAST.CDS.2221 and bin25.fa_assembly.RAST.CDS.1338 and bin25.fa_assembly.RAST.CDS.1067 and bin25.fa_assembly.RAST.CDS.1939_mRNA and bin25.fa_assembly.RAST.CDS.1039_mRNA and bin25.fa_assembly.RAST.CDS.1067_mRNA and bin25.fa_assembly.RAST.CDS.817_mRNA and bin25.fa_assembly.RAST.CDS.2221_mRNA and bin25.fa_assembly.RAST.CDS.1039 and bin25.fa_assembly.RAST.CDS.1244 and bin25.fa_assembly.RAST.CDS.817 and bin25.fa_assembly.RAST.CDS.1939 and bin25.fa_assembly.RAST.CDS.1244_mRNA and bin25.fa_assembly.RAST.CDS.1338_mRNA.
- ATP + CoA + Myristic acid => PPi + AMP + H+ + Myristoyl-CoA in the cytosol. acyl-coenzyme A ligase (EC 6.2.1.3), encoded by bin25.fa_assembly.RAST.CDS.2221 and bin25.fa_assembly.RAST.CDS.1338 and bin25.fa_assembly.RAST.CDS.1067 and bin25.fa_assembly.RAST.CDS.1939_mRNA and bin25.fa_assembly.RAST.CDS.1039_mRNA and bin25.fa_assembly.RAST.CDS.1067_mRNA and bin25.fa_assembly.RAST.CDS.817_mRNA and bin25.fa_assembly.RAST.CDS.2221_mRNA and bin25.fa_assembly.RAST.CDS.1039 and bin25.fa_assembly.RAST.CDS.1244 and bin25.fa_assembly.RAST.CDS.817 and bin25.fa_assembly.RAST.CDS.1939 and bin25.fa_assembly.RAST.CDS.1244_mRNA and bin25.fa_assembly.RAST.CDS.1338_mRNA.

Caprolactam degradation
- H2O + 2-Oxepanone <=> H+ + 6-Hydroxyhexanoate in the cytosol. epsilon-Caprolactone lactonohydrolase (EC 3.1.1.-, 3.1.1.17), encoded by bin25.fa_assembly.RAST.CDS.1806 and bin25.fa_assembly.RAST.CDS.1806_mRNA.

D-Glutamine and D-glutamate metabolism
- UDP-MurNAc + ATP + L-Alanine => ADP + Phosphate + H+ + UDP-N-acetylmuramoyl-L-alanine in the cytosol. UDP-N-acetylmuramate:L-alanine ligase (ADP-forming) (EC 6.3.2.8), no gene assigned.
- ATP + D-Glutamate + UDP-N-acetylmuramoyl-L-alanine => ADP + Phosphate + H+ + UDP-N-acetylmuramoyl-L-alanyl-D-glutamate in the cytosol. UDP-N-acetylmuramoyl-L-alanine:D-glutamate ligase(ADP-forming) (EC 6.3.2.9), encoded by bin25.fa_assembly.RAST.CDS.155 and bin25.fa_assembly.RAST.CDS.155_mRNA.

Aminobenzoate degradation
- H2O + 4-Nitrophenyl phosphate => Phosphate + PNP in the cytosol. 4-Nitrophenyl phosphate phosphohydrolase (EC 3.1.3.1, 3.1.3.2, 3.1.3.41), encoded by bin25.fa_assembly.RAST.CDS.1523 and bin25.fa_assembly.RAST.CDS.756 and bin25.fa_assembly.RAST.CDS.1523_mRNA.

9-decynoate biosynthesis
- ATP + Decanoate + ACP => PPi + AMP + H+ + Decanoyl-ACP in the cytosol. acyl-[acyl-carrier-protein] synthetase  (n-C10:0) (EC 6.2.1.20), encoded by bin25.fa_assembly.RAST.CDS.2164_mRNA and bin25.fa_assembly.RAST.CDS.2164.

Cofactor and Prosthetic Group Metabolism
- H2O2 + trdrd => 2 H2O + trdox in the cytosol. hydrogen peroxide reductase (thioredoxin) (EC 1.11.1.-), encoded by bin25.fa_assembly.RAST.CDS.1019_mRNA and bin25.fa_assembly.RAST.CDS.1640_mRNA and bin25.fa_assembly.RAST.CDS.1640 and bin25.fa_assembly.RAST.CDS.1019.

sedoheptulose bisphosphate bypass
- ATP + Sedoheptulose7-phosphate => ADP + H+ + Sedoheptulose 1,7-bisphosphate in the cytosol. ATP:Sedoheptulose 7-phosphate 1-phosphotransferase (EC 2.7.1.11), encoded by bin25.fa_assembly.RAST.CDS.389_mRNA and bin25.fa_assembly.RAST.CDS.389 and bin25.fa_assembly.RAST.CDS.353 and bin25.fa_assembly.RAST.CDS.2121 and bin25.fa_assembly.RAST.CDS.353_mRNA and bin25.fa_assembly.RAST.CDS.910_mRNA and bin25.fa_assembly.RAST.CDS.910 and bin25.fa_assembly.RAST.CDS.2121_mRNA.

pentose phosphate pathway (oxidative branch) I
- NADP + D-glucose-6-phosphate => NADPH + H+ + 6-phospho-D-glucono-1-5-lactone in the cytosol. D-glucose-6-phosphate:NADP+ 1-oxidoreductase (EC 1.1.1.363, 1.1.1.49), encoded by bin25.fa_assembly.RAST.CDS.809_mRNA and bin25.fa_assembly.RAST.CDS.1770 and bin25.fa_assembly.RAST.CDS.809 and bin25.fa_assembly.RAST.CDS.1770_mRNA.

Fatty acid activation
- ATP + CoA + octadecenoate => PPi + AMP + Octadecenoyl-CoA in the cytosol. fatty-acid--CoA ligase (octadecenoate), encoded by bin25.fa_assembly.RAST.CDS.2221 and bin25.fa_assembly.RAST.CDS.1338 and bin25.fa_assembly.RAST.CDS.1067 and bin25.fa_assembly.RAST.CDS.1939_mRNA and bin25.fa_assembly.RAST.CDS.1039_mRNA and bin25.fa_assembly.RAST.CDS.1067_mRNA and bin25.fa_assembly.RAST.CDS.817_mRNA and bin25.fa_assembly.RAST.CDS.2221_mRNA and bin25.fa_assembly.RAST.CDS.1039 and bin25.fa_assembly.RAST.CDS.1244 and bin25.fa_assembly.RAST.CDS.817 and bin25.fa_assembly.RAST.CDS.1939 and bin25.fa_assembly.RAST.CDS.1244_mRNA and bin25.fa_assembly.RAST.CDS.1338_mRNA.

molybdenum cofactor biosynthesis
- H2O + (8S)-3',8-cyclo-7,8-dihydroguanosine 5'-triphosphate <=> PPi + 8-amino-2,12,12-trihydroxy-4,4a,5a,6,9,10,11,11a,12,12a-decahydro-[1,3,2]dioxaphosphinino[4',5':5,6]pyrano[3,2-g]pteridine 2-oxide in the cytosol. [c0] (EC 4.6.1.17), encoded by bin25.fa_assembly.RAST.CDS.1745_mRNA and bin25.fa_assembly.RAST.CDS.1745.
- H+ + Molybdate + 5'-O-{[({[(5aR,8R,9aR)-2-amino-4-oxo-6-sulfanyl-7-sulfido-3,5,5a,8,9a,10-hexahydro-4H-pyrano[3,2-g]pteridin-8-yl]methoxy}phosphinato)oxy]phosphinato}adenosine => H2O + AMP + Mo-molybdopterin in the cytosol. adenylyl-molybdopterin:molybdate molybdate transferase (AMP-forming) (EC 2.10.1.1), encoded by bin25.fa_assembly.RAST.CDS.1747_mRNA and bin25.fa_assembly.RAST.CDS.1747.

methanogenesis from H2 and CO2
- H2O + Formyl-methanofurans + 2 Oxidizedferredoxin <=> CO2 + H+ + Methanofurans + 2 Reducedferredoxin in the cytosol. [c0] (EC 1.2.7.12), encoded by bin25.fa_assembly.RAST.CDS.1780 and bin25.fa_assembly.RAST.CDS.1779 and bin25.fa_assembly.RAST.CDS.1780_mRNA and bin25.fa_assembly.RAST.CDS.1779_mRNA.

coenzyme B/coenzyme M regeneration III (coenzyme F420-dependent)
- CoM-S-S-CoB + 2 Reduced-Factor-F420 + 2 Oxidizedferredoxin => 4 H+ + CoM + HTP + 2 Oxidized-Factor-F420 + 2 Reducedferredoxin in the cytosol. [c0] (EC 1.8.98.4), encoded by bin25.fa_assembly.RAST.CDS.102 and bin25.fa_assembly.RAST.CDS.102_mRNA.

bis(tungstenpterin) cofactor biosynthesis
- H2O [cytosol] + ATP [cytosol] + tungstate [extracellular space] => ADP [cytosol] + Phosphate [cytosol] + H+ [cytosol] + tungstate [cytosol]. tungstate transport via ABC system (periplasm) (EC 7.3.2.g), encoded by bin25.fa_assembly.RAST.CDS.1361_mRNA and bin25.fa_assembly.RAST.CDS.1361.

ATP biosynthesis
- ADP [cytosol] + Phosphate [cytosol] + 4 H+ [extracellular space] <=> H2O [cytosol] + ATP [cytosol] + 3 H+ [cytosol]. F(1)-ATPase (EC 7.1.2.2, 3.6.3.14), encoded by bin25.fa_assembly.RAST.CDS.583 and bin25.fa_assembly.RAST.CDS.585_mRNA and bin25.fa_assembly.RAST.CDS.76 and bin25.fa_assembly.RAST.CDS.585 and bin25.fa_assembly.RAST.CDS.586 and bin25.fa_assembly.RAST.CDS.584 and bin25.fa_assembly.RAST.CDS.76_mRNA and bin25.fa_assembly.RAST.CDS.582_mRNA and bin25.fa_assembly.RAST.CDS.584_mRNA and bin25.fa_assembly.RAST.CDS.582 and bin25.fa_assembly.RAST.CDS.586_mRNA and bin25.fa_assembly.RAST.CDS.583_mRNA.

methylerythritol phosphate pathway I
- H2O + 1-Hydroxy-2-methyl-2-butenyl 4-diphosphate + Oxidized-flavodoxins <=> 2 H+ + 2-C-methyl-D-erythritol2-4-cyclodiphosphate + Reduced-flavodoxins in the cytosol. [c0] (EC 1.17.7.3), encoded by bin25.fa_assembly.RAST.CDS.1060_mRNA and bin25.fa_assembly.RAST.CDS.1060.

superpathway of menaquinol-8 biosynthesis II
- 1,4-Dihydroxy-6-naphthoate + UNKNOWN => Cyclic de-hypoxanthine futalosine in the cytosol. RXN-10622, encoded by bin25.fa_assembly.RAST.CDS.112_mRNA and bin25.fa_assembly.RAST.CDS.112.

superpathway of fucose and rhamnose degradation
- 6-deoxy-alpha-L-galactopyranose <=> 6-deoxy-beta-L-galactopyranose in the cytosol. RXN0-5298 (EC 5.1.3.-, 5.1.3.29), encoded by bin25.fa_assembly.RAST.CDS.768 and bin25.fa_assembly.RAST.CDS.768_mRNA.

thioredoxin pathway
- NADP + Red-Thioredoxin <=> NADPH + H+ + Ox-Thioredoxin in the cytosol. NADPH-thioredoxin reductase (EC 1.8.1.9), encoded by bin25.fa_assembly.RAST.CDS.80_mRNA and bin25.fa_assembly.RAST.CDS.1356_mRNA and bin25.fa_assembly.RAST.CDS.80 and bin25.fa_assembly.RAST.CDS.1356.

autoinducer AI-2 degradation
- (2S)-2-hydroxy-3,4-dioxopentyl phosphate => 3-hydroxy-1-phosphooxypentane-2,4-dione in the cytosol. [c0] (EC 5.3.1.32), encoded by bin25.fa_assembly.RAST.CDS.1373 and bin25.fa_assembly.RAST.CDS.1373_mRNA.

glycogen degradation I
- Phosphate + Maltotetraose <=> Glucose-1-phosphate + Amylotriose in the cytosol. maltodextrin phosphorylase (EC 2.4.1.1), encoded by bin25.fa_assembly.RAST.CDS.2072 and bin25.fa_assembly.RAST.CDS.2072_mRNA.

thiazole component of thiamine diphosphate biosynthesis I
- L-Cysteine + Sulfur-Carrier-Proteins-ThiI => L-Alanine + C15812 in the cytosol. cysteine:[ThiI sulfur-carrier protein]-L-cysteine sulfurtransferase desulfurase, encoded by bin25.fa_assembly.RAST.CDS.446_mRNA and bin25.fa_assembly.RAST.CDS.446 and bin25.fa_assembly.RAST.CDS.871 and bin25.fa_assembly.RAST.CDS.871_mRNA.

Lysine degradation
- 2-Oxo-6-aminocaproate => H2O + H+ + delta1-Piperideine-2-carboxylate in the cytosol. 6-Amino-2-oxohexanoate cyclation, no gene assigned.

Tryptophan metabolism
- 2-Amino-3-carboxymuconate semialdehyde => H2O + Quinolinate in the cytosol. rxn02989, no gene assigned.

Nucleotide Salvage Pathway
- H2O + ATP + H+ => NH3 + ITP in the cytosol. ATP aminohydrolase (EC 3.5.4.18), no gene assigned.

aminopropanol phosphate biosynthesis II
- H+ + L-2-Amino-acetoacetate => CO2 + Aminoacetone in the cytosol. L-2-amino-3-oxobutanoate decarboxylation (spontaneous), no gene assigned.

Transport, Vacuolar
- CO2 [extracellular space] <=> CO2 [cytosol]. CO2 transporter via diffusion, no gene assigned.

L-lysine degradation VII
- H2O2 + 2-Oxo-6-aminocaproate => H2O + CO2 + 5-Aminopentanoate in the cytosol. RXN-8243, no gene assigned.

Transport, Mitochondrial
- Ethanol [cytosol] <=> Ethanol [extracellular space]. ethanol transport via diffusion (extracellular to periplasm), no gene assigned.
- H+ [extracellular space] + L-Tyrosine [extracellular space] => H+ [cytosol] + L-Tyrosine [cytosol]. TYRt6 (EC 2.A.3.1.-), no gene assigned.

Transport, Nuclear
- CoA [extracellular space] => CoA [cytosol]. CoA transporter, no gene assigned.

superpathway of (Kdo)2-lipid A biosynthesis
- D-Ribulose5-phosphate => D-Arabinose5-phosphate in the cytosol. D-arabinose-5-phosphate aldose-ketose-isomerase (EC 5.3.1.13), no gene assigned.

iron reduction and absorption
- NADH + 2 fe3 => NAD + H+ + 2 Fe2+ in the cytosol. Fe2+:NAD+ oxidoreductase (EC 1.16.1.7), no gene assigned.

Teichoic acid biosynthesis
- all-trans-Hexaprenyl diphosphate + Isopentenyldiphosphate => PPi + H+ + all-trans-Heptaprenyl diphosphate in the cytosol. trans-hexaprenyltranstransferase (EC 2.5.1.30, 2.5.1.-), no gene assigned.

Synthesis and degradation of ketone bodies
- H2O + Acetyl-CoA + Acetoacetyl-CoA => CoA + H+ + HMG-CoA in the cytosol. acetyl-CoA:acetoacetyl-CoA C-acetyltransferase (thioester-hydrolysing, carboxymethyl-forming) (EC 4.1.3.5, 2.3.3.10), no gene assigned.

Fatty Acid Metabolism
- 2 NADPH + 3 H+ + Malonyl-CoA + Palmitate => H2O + 2 NADP + CoA + CO2 + ocdca in the cytosol. fatty acid synthase (n-C18:0), no gene assigned.